Terpenoid backbone biosynthesis in Saccharomyces cerevisiae S288C
Subsystem of The Consensus Genome-Scale Metabolic Model of Yeast (hongzhonglu/digital_cell_course), a genome-scale metabolic model of Saccharomyces cerevisiae S288C. It holds 9 reactions and 9 genes.

reaction | equation | compartment | EC | gene rule | PMID
hydroxymethylglutaryl CoA reductase | 3-hydroxy-3-methylglutaryl-CoA + 2 H+ + 2 NADPH -> (R)-mevalonate + CoA + 2 NADP(+) | cytoplasm | 1.1.1.34 | HMG2 [YLR450W] or HMG1 [YML075C] | -
mevalonate kinase (atp) | (R)-mevalonate + ATP -> (R)-5-phosphomevalonic acid + ADP + H+ | cytoplasm | 2.7.1.36 | ERG12 [YMR208W] | -
phosphomevalonate kinase | (R)-5-phosphomevalonic acid + ATP -> (R)-5-diphosphomevalonic acid + ADP | cytoplasm | 2.7.4.2 | ERG8 [YMR220W] | -
mevalonate pyrophoshate decarboxylase | (R)-5-diphosphomevalonic acid + ATP -> ADP + CO2 + isopentenyl diphosphate + phosphate | cytoplasm | 4.1.1.33 | MVD1 [YNR043W] | -
dimethylallyltranstransferase | isopentenyl diphosphate + prenyl diphosphate(3-) -> diphosphate + geranyl diphosphate | cytoplasm | 2.5.1.1, 2.5.1.10 | ERG20 [YJL167W] | -
geranyltranstransferase | geranyl diphosphate + isopentenyl diphosphate -> farnesyl diphosphate + diphosphate | cytoplasm | 2.5.1.1, 2.5.1.10 | ERG20 [YJL167W] | -
isopentenyl-diphosphate D-isomerase | isopentenyl diphosphate <-> prenyl diphosphate(3-) | cytoplasm | 5.3.3.2 | IDI1 [YPL117C] | -
hydroxymethylglutaryl CoA synthase | acetoacetyl-CoA + acetyl-CoA + H2O -> 3-hydroxy-3-methylglutaryl-CoA + CoA + H+ | mitochondrion | 2.3.3.10 | ERG13 [YML126C] | -
S-Adenosyl-L-methionine:protein-C-terminal-S-farnesyl-L-cysteine O-methyltransferase | S-adenosyl-L-methionine + Protein C-terminal S-farnesyl-L-cysteine <-> S-adenosyl-L-homocysteine + Protein C-terminal S-farnesyl-L-cysteine methyl ester | cytoplasm | 2.1.1.100 | STE14 [YDR410C] | -

Genes: ERG20, HMG2, HMG1, ERG13, IDI1, ERG12, MVD1, ERG8, STE14